Synechocystis sp. PCC 6803 (krotlkpt/syn6803): Amino acid metabolism: Valine, Leucine and Isoleucine biosynthesis
Organism: Synechocystis sp. PCC 6803
5 reactions and 5 genes.
The model file names no subsystems; reactions are grouped by the subsystem or pathway that their identifiers have in BiGG, VMH, KEGG or MetaCyc, so a group may be only a fragment of its pathway.

- D-erythro-3-Methylmalate_cyt + NAD+_cyt => CO2_cyt + 2-Oxobutanoate_cyt + H+_cyt + NADH_cyt in the cytosol. IL0020 (EC 1.1.1.85), encoded by slr1517. KEGG R00994; MetaNetX MNXR106779, MNXR156181.
- 2-Oxobutanoate_cyt + 2-(alpha-Hydroxyethyl)thiamine diphosphate_cyt => Thiamin diphosphate_cyt + (S)-2-Aceto-2-hydroxybutanoate_cyt in the cytosol. IL0003 (EC 2.2.1.6), encoded by sll0065 and sll1981 and slr2088. KEGG R04673; MetaNetX MNXR151559.
- (S)-2-Aceto-2-hydroxybutanoate_cyt => (R)-3-Hydroxy-3-methyl-2-oxopentanoate_cyt in the cytosol. IL0005 (EC 1.1.1.86), encoded by sll1363. KEGG R05069; MetaNetX MNXR191966, MNXR145322.
- NADPH_cyt + (R)-3-Hydroxy-3-methyl-2-oxopentanoate_cyt + H+_cyt => (R)-2,3-Dihydroxy-3-methylpentanoate_cyt + NADP+_cyt in the cytosol. IL0006 (EC 1.1.1.86), encoded by sll1363. KEGG R05068; MetaNetX MNXR188296, MNXR188295.
- Pyruvate_cyt + 2-(alpha-Hydroxyethyl)thiamine diphosphate_cyt => Thiamin diphosphate_cyt + 2-Acetolactate_cyt in the cytosol. IL0002 (EC 2.2.1.6), encoded by sll0065 and sll1981 and slr2088. KEGG R03050; MetaNetX MNXR190694.

Genes: slr1517, sll0065, sll1981, slr2088, sll1363